EMBL GEMs Erysipelothrix rhusiopathiae str Fujisawa: Cofactor and Prosthetic Group Biosynthesis
Organism: Erysipelothrix rhusiopathiae str Fujisawa
55 reactions and 37 genes.
The model file names no subsystems; reactions are grouped by the subsystem or pathway that their identifiers have in BiGG, VMH, KEGG or MetaCyc, so a group may be only a fragment of its pathway.

reaction | equation | compartment | EC | gene rule | PMID
4-aminobenzoate synthase | 4-amino-4-deoxychorismate → 4-Aminobenzoate + H+ + Pyruvate | cytosol | 4.1.3.38 | WP_013852693.1 | -
1-deoxy-D-xylulose 5-phosphate synthase | Glyceraldehyde 3-phosphate + H+ + Pyruvate → CO2 + 1-deoxy-D-xylulose 5-phosphate | cytosol | 2.2.1.7 | WP_003773689.1 | -
1-deoxy-D-xylulose reductoisomerase | 1-deoxy-D-xylulose 5-phosphate + H+ + Nicotinamide adenine dinucleotide phosphate - reduced → 2-C-methyl-D-erythritol 4-phosphate + Nicotinamide adenine dinucleotide phosphate | cytosol | 1.1.1.267 | - | -
2-C-methyl-D-erythritol 4-phosphate cytidylyltransferase | 2-C-methyl-D-erythritol 4-phosphate + CTP + H+ → 4-(cytidine 5'-diphospho)-2-C-methyl-D-erythritol + Diphosphate | cytosol | 2.7.7.60 | WP_003774352.1 | -
4-(cytidine 5'-diphospho)-2-C-methyl-D-erythritol kinase | 4-(cytidine 5'-diphospho)-2-C-methyl-D-erythritol + ATP → 2-phospho-4-(cytidine 5'-diphospho)-2-C-methyl-D-erythritol + ADP + H+ | cytosol | 2.7.1.148 | WP_013853470.1 | -
2-C-methyl-D-erythritol 2,4-cyclodiphosphate synthase | 2-phospho-4-(cytidine 5'-diphospho)-2-C-methyl-D-erythritol → 2-C-methyl-D-erythritol 2,4-cyclodiphosphate + CMP | cytosol | 4.6.1.12 | - | -
Pyridoxine 5'-phosphate synthase | 1-deoxy-D-xylulose 5-phosphate + Nicotinamide adenine dinucleotide + O-Phospho-4-hydroxy-L-threonine → CO2 + H+ + 2 H2O + Nicotinamide adenine dinucleotide - reduced + Pyridoxine 5'-phosphate + Phosphate | cytosol | - | - | -
Pyridoxine 5'-phosphate oxidase (anaerboic | Nicotinamide adenine dinucleotide + Pyridoxine 5'-phosphate → H+ + Nicotinamide adenine dinucleotide - reduced + Pyridoxal 5'-phosphate | cytosol | - | - | -
Pyridoxal 5-phosphate phosphatase | H2O + Pyridoxal 5'-phosphate → Phosphate + Pyridoxal | cytosol | 3.1.3.74 | WP_003775445.1 | -
Pyridoxal kinase | ATP + Pyridoxal → ADP + H+ + Pyridoxal 5'-phosphate | cytosol | 2.7.1.35 | - | -
Aspartate 1-decarboxylase | L-Aspartate + H+ → Beta-Alanine + CO2 | cytosol | 4.1.1.15 | WP_013853391.1 | -
Pantothenate synthase | Beta-Alanine + ATP + (R)-Pantoate → AMP + H+ + (R)-Pantothenate + Diphosphate | cytosol | 6.3.2.1 | - | -
Pantothenate kinase | ATP + (R)-Pantothenate → D-4'-Phosphopantothenate + ADP + H+ | cytosol | 2.7.1.33 | WP_003773072.1 or WP_013852466.1 or WP_013852518.1 | -
Phosphopantothenate-cysteine ligase | D-4'-Phosphopantothenate + CTP + L-Cysteine → N-((R)-4-Phosphopantothenoyl)-L-cysteine + CMP + H+ + Diphosphate | cytosol | 6.3.2.5 | WP_013852467.1 or WP_013852468.1 | -
Phosphopantothenoylcysteine decarboxylase | N-((R)-4-Phosphopantothenoyl)-L-cysteine + H+ → CO2 + Pantetheine 4'-phosphate | cytosol | 4.1.1.36 | WP_013852467.1 or WP_013852468.1 | -
Pantetheine-phosphate adenylyltransferase | ATP + H+ + Pantetheine 4'-phosphate → Dephospho-CoA + Diphosphate | cytosol | 2.7.7.3 | WP_003775287.1 | -
Dephospho-CoA kinase | ATP + Dephospho-CoA → ADP + Coenzyme A + H+ | cytosol | 2.7.1.24 | WP_081484480.1 | -
Biotin synthase | Dethiobiotin + 2 Sulfur ⇌ Biotin + Hydrogen sulfide | cytosol | 2.8.1.6 | - | -
Dihydrofolate synthase | ATP + Dihydropteroate + L-Glutamate → ADP + 7,8-Dihydrofolate + H+ + Phosphate | cytosol | 6.3.2.17 | WP_013853396.1 | -
Dihydrofolate reductase | 7,8-Dihydrofolate + H+ + Nicotinamide adenine dinucleotide phosphate - reduced ⇌ Nicotinamide adenine dinucleotide phosphate + 5,6,7,8-Tetrahydrofolate | cytosol | 1.5.1.3 | WP_003773894.1 or WP_003775684.1 | -
1-hydroxy-2-methyl-2-(E)-butenyl 4-diphosphate reductase (dmpp) | H+ + 1-hydroxy-2-methyl-2-(E)-butenyl 4-diphosphate + Nicotinamide adenine dinucleotide - reduced → Dimethylallyl diphosphate + H2O + Nicotinamide adenine dinucleotide | cytosol | 1.17.1.2 | WP_013852705.1 | -
Dimethylallyltranstransferase | Dimethylallyl diphosphate + Isopentenyl diphosphate → Geranyl diphosphate + Diphosphate | cytosol | 2.5.1.1 | WP_003773691.1 | -
Geranyltranstransferase | Geranyl diphosphate + Isopentenyl diphosphate → Farnesyl diphosphate + Diphosphate | cytosol | 2.5.1.10 | WP_003773691.1 | -
Octaprenyl pyrophosphate synthase | Farnesyl diphosphate + 5 Isopentenyl diphosphate → All-trans-Octaprenyl diphosphate + 5 Diphosphate | cytosol | 2.5.1.90 | - | -
1,4-dihydroxy-2-naphthoate octaprenyltransferase | 1,4-Dihydroxy-2-naphthoate + H+ + All-trans-Octaprenyl diphosphate → 2-Demethylmenaquinol 8 + CO2 + Diphosphate | cytosol | 2.5.1.74 | - | -
S-adenosylmethione:2-demthylmenaquinole methyltransferase (menaquinone 8) | 2-Demethylmenaquinol 8 + S-Adenosyl-L-methionine → S-Adenosyl-L-homocysteine + H+ + Menaquinol 8 | cytosol | 2.1.1.163 | - | -
Isopentenyl-diphosphate D-isomerase | Isopentenyl diphosphate ⇌ Dimethylallyl diphosphate | cytosol | 5.3.3.2 | WP_013853399.1 | -
Erythrose 4-phosphate dehydrogenase | D-Erythrose 4-phosphate + H2O + Nicotinamide adenine dinucleotide ⇌ 4-Phospho-D-erythronate + 2 H+ + Nicotinamide adenine dinucleotide - reduced | cytosol | 1.2.1.72 | - | -
Erythronate 4-phosphate (4per) dehydrogenase | 4-Phospho-D-erythronate + Nicotinamide adenine dinucleotide ⇌ H+ + Nicotinamide adenine dinucleotide - reduced + 2-Oxo-3-hydroxy-4-phosphobutanoate | cytosol | 1.1.1.290 | - | -
O-Phospho-4-hydroxy-L-threonine:2-oxoglutarate aminotransferase | L-Glutamate + 2-Oxo-3-hydroxy-4-phosphobutanoate ⇌ 2-Oxoglutarate + O-Phospho-4-hydroxy-L-threonine | cytosol | 2.6.1.52 | - | -
Glutathione oxidoreductase | Oxidized glutathione + H+ + Nicotinamide adenine dinucleotide phosphate - reduced ⇌ 2 Reduced glutathione + Nicotinamide adenine dinucleotide phosphate | cytosol | 1.8.1.7 | WP_013852501.1 | -
GTP cyclohydrolase I | GTP + H2O → 2-Amino-4-hydroxy-6-(erythro-1,2,3-trihydroxypropyl)dihydropteridine triphosphate + Formate + H+ | cytosol | 3.5.4.16 | - | -
Dihydroneopterin triphosphate pyrophosphatase | 2-Amino-4-hydroxy-6-(erythro-1,2,3-trihydroxypropyl)dihydropteridine triphosphate + H2O → Dihydroneopterin monophosphate + H+ + Diphosphate | cytosol | 3.6.1.67 | WP_013852891.1 or WP_013853168.1 | -
Dihydroneopterin monophosphate dephosphorylase | Dihydroneopterin monophosphate + H2O → Dihydroneopterin + Phosphate | cytosol | 3.6.1.- | WP_013852891.1 or WP_013853168.1 | -
GTP diphosphokinase | ATP + GTP → AMP + Guanosine 3'-diphosphate 5'-triphosphate + H+ | cytosol | 2.7.6.5 | WP_003773175.1 or WP_003774069.1 | -
Guanosine 3'-diphosphate 5'-triphosphate 3'-diphosphatase | Guanosine 3'-diphosphate 5'-triphosphate + H2O → GTP + Diphosphate | cytosol | 3.1.7.2 | - | -
3-methyl-2-oxobutanoate hydroxymethyltransferase | 3-Methyl-2-oxobutanoate + H2O + 5,10-Methylenetetrahydrofolate → 2-Dehydropantoate + 5,6,7,8-Tetrahydrofolate | cytosol | 2.1.2.11 | - | -
2-dehydropantoate 2-reductase | 2-Dehydropantoate + H+ + Nicotinamide adenine dinucleotide phosphate - reduced → Nicotinamide adenine dinucleotide phosphate + (R)-Pantoate | cytosol | 1.1.1.169 | WP_013852508.1 or WP_013853258.1 | -
NAD diphosphatase | H2O + Nicotinamide adenine dinucleotide → AMP + 2 H+ + NMN | cytosol | 3.6.1.9 | WP_013852624.1 | -
Nicotinamide-nucleotide adenylyltransferase | ATP + H+ + NMN → Nicotinamide adenine dinucleotide + Diphosphate | cytosol | 2.7.7.18 | WP_003773768.1 | -
NAD kinase | ATP + Nicotinamide adenine dinucleotide → ADP + H+ + Nicotinamide adenine dinucleotide phosphate | cytosol | 2.7.1.23 | WP_013852383.1 | -
NADP phosphatase | H2O + Nicotinamide adenine dinucleotide phosphate → Nicotinamide adenine dinucleotide + Phosphate | cytosol | 3.1.3.- | - | -
NAD synthase (nh3) | ATP + Deamino-NAD+ + Ammonium → AMP + H+ + Nicotinamide adenine dinucleotide + Diphosphate | cytosol | 6.3.1.5 | WP_013852445.1 | -
Nicotinamidase | H2O + Nicotinamide → Nicotinate + Ammonium | cytosol | 3.5.1.19 | WP_013853122.1 | -
Naphthoate synthase | O-Succinylbenzoyl-CoA → Coenzyme A + 1,4-Dihydroxy-2-naphthoate | cytosol | 4.1.3.36 | - | -
Riboflavin kinase | ATP + Riboflavin → ADP + FMN + H+ | cytosol | 2.7.1.26 | WP_013852987.1 | -
FMN adenylyltransferase | ATP + FMN + H+ → Flavin adenine dinucleotide oxidized + Diphosphate | cytosol | 2.7.7.2 | WP_013852987.1 | -
Ribosylnicotinamide kinase | ATP + N Ribosylnicotinamide C11H15N2O5 → ADP + H+ + NMN | cytosol | 2.7.1.22 | WP_013853121.1 | -
Thiamine kinase | ATP + Thiamin → ADP + H+ + Thiamin monophosphate | cytosol | 2.7.1.89 | - | -
Thiamine-phosphate kinase | ATP + Thiamin monophosphate → ADP + Thiamine diphosphate | cytosol | 2.7.4.16 | WP_013852718.1 | -
5'-deoxyadenosine nuclosidase | 5'-Deoxyadenosine + H2O → 5'-deoxyribose + Adenine | cytosol | - | WP_003773760.1 | -
Biotin synthase | [2Fe-2S] iron-sulfur cluster + S-Adenosyl-L-methionine + Dethiobiotin → [2Fe-1S] desulfurated iron-sulfur cluster + Biotin + 5'-Deoxyadenosine + H+ + L-Methionine | cytosol | - | - | -
ISC [2Fe-2S] regeneration | [2Fe-1S] desulfurated iron-sulfur cluster + IscS with bound sulfur + IscU scaffold protein → 4 H+ + IscS sulfur acceptor protein + IscU with bound [2Fe-2S] cluster | cytosol | - | WP_013852711.1 and WP_041690561.1 | -
ISC Cysteine desulfuration | L-Cysteine + IscS sulfur acceptor protein → L-Alanine + IscS with bound sulfur | cytosol | - | WP_041690561.1 | -
ISC [2Fe-2S] Transfer | 4 H+ + IscU with bound [2Fe-2S] cluster → [2Fe-2S] iron-sulfur cluster + IscU scaffold protein | cytosol | - | - | -